A KEGG organism pathway
Organism: Francisella tularensis subsp. tularensis WY96-3418 (Prokaryotes > Bacteria > other Gammaproteobacteria > Francisella)
Projected from a reference pathway through KEGG orthologs, so not all of it need apply to this organism.

Reaction sequence 1:
(1) Acetyl-CoA <=> Acetyl phosphate. Acetyl-CoA + Orthophosphate <=> CoA + Acetyl phosphate (R00230, EC 2.3.1.8). Catalysed by phosphate acetyltransferase: pta (FTW_1992).
(2) Acetyl phosphate <=> Acetate. ATP + Acetate <=> ADP + Acetyl phosphate (R00315, EC 2.7.2.1). Catalysed by acetate kinase: ackA (FTW_1991).

Further reactions:
  L-Cysteate => Taurine. L-Cysteate <=> Taurine + CO2 (R01682, EC 4.1.1.15). Catalysed by glutamate decarboxylase: FTW_0076.
  Taurine => 5-L-Glutamyl-taurine. (5-L-Glutamyl)-peptide + Taurine <=> Peptide + 5-L-Glutamyl-taurine (R01687, EC 2.3.2.2). Catalysed by gamma-glutamyltranspeptidase / glutathione hydrolase: ggt (FTW_1228).
  3-Sulfino-L-alanine => Hypotaurine. 3-Sulfino-L-alanine <=> Hypotaurine + CO2 (R02466, EC 4.1.1.15). Catalysed by glutamate decarboxylase: FTW_0076.

Name of this pathway: Taurine and hypotaurine metabolism - Francisella tularensis subsp. tularensis WY96-3418
KEGG pathway ftw00430
Class: Metabolism > Metabolism of other amino acids

Modules complete in this genome:
  Phosphate acetyltransferase-acetate kinase pathway, acetyl-CoA => acetate (M00579)
